A KEGG organism pathway
Organism: Shewanella sp. MR-4 (Prokaryotes > Bacteria > other Gammaproteobacteria > Shewanella)
Projected from a reference pathway through KEGG orthologs, so not all of it need apply to this organism.

[Interactions and regulation (reference wiring, genes placed by orthology)]
- Sulfate/Thiosulfate is linked to the complex of Shewmr4_3015 [cysA] + Shewmr4_3014 [cysW] + Shewmr4_3013 [cysU] + Shewmr4_3012 [cysP] (relation type not given).
- Orthophosphate is linked to the complex of Shewmr4_2558 [pstB] + Shewmr4_2559 [pstA] + Shewmr4_2560 [pstC] + Shewmr4_2707 [pstS] (relation type not given).
- Tungstate is linked to the complex of Shewmr4_3876 [tupC] + Shewmr4_3875 [tupB] + Shewmr4_3874 [tupA] (relation type not given).
- Sodium cation is linked to the complex of Shewmr4_0073 [natA] + Shewmr4_0072 [natB] (relation type not given).
- Fe3+ is linked to the complex of Shewmr4_3345 [afuC] + Shewmr4_3346 [afuB] + Shewmr4_3347 [afuA] (relation type not given).
- Molybdate is linked to the complex of Shewmr4_3377 [modF] + Shewmr4_3197 [modC]/Shewmr4_0279 [modC] + Shewmr4_3196 [modB]/Shewmr4_0278 [modB] + Shewmr4_0277 [modA]/Shewmr4_3195 [modA]/Shewmr4_0667 [modA] (relation type not given).
- Lipoprotein is linked to the complex of Shewmr4_1733 [lolD] + Shewmr4_1732 [lolC_E_F]/Shewmr4_1734 [lolC_E_F] (relation type not given).
- Putrescine is linked to the complex of Shewmr4_2915 [potI] + Shewmr4_2917 [potG] + Shewmr4_2918 [potF] + Shewmr4_2916 [potH] (relation type not given).
- L-Arginine/L-Lysine/L-Histidine is linked to the complex of Shewmr4_3053 [artP] + Shewmr4_3054 [artQ] + Shewmr4_3055 [artR] (relation type not given).
- Lipopolysaccharide is linked to the complex of Shewmr4_0674 [lptB] + Shewmr4_2825 [lptG] + Shewmr4_2826 [lptF] (relation type not given).
- Heme is linked to the complex of Shewmr4_0231 [ccmA] + Shewmr4_0230 [ccmB] + Shewmr4_0229 [ccmC] (relation type not given).
- Phospholipid is linked to the complex of Shewmr4_0679 [mlaF] + Shewmr4_0680 [mlaE] + Shewmr4_0682 [mlaC] + Shewmr4_0681 [mlaD] + Shewmr4_0683 [mlaB] (relation type not given).
- Vitamin B12 is linked to Shewmr4_0848 [btuF] (relation type not given).
- D-Galactofuranose is linked to the complex of Shewmr4_1986 [ytfQ] + Shewmr4_1987 [ytfR] + Shewmr4_1989 [ytfT]/Shewmr4_1988 [ytfT] (relation type not given).
- Biotin is linked to Shewmr4_3865 [ecfT] (relation type not given).

[Genes]
- Shewmr4_3012: sulfate ABC transporter, periplasmic sulfate-binding protein [K02048]
- Shewmr4_3013: sulfate ABC transporter, inner membrane subunit CysT [K02046]
- Shewmr4_3014: sulfate ABC transporter, inner membrane subunit CysW [K02047]
- Shewmr4_3015: sulfate ABC transporter, ATPase subunit [K02045; EC 7.3.2.3]
- Shewmr4_3874: extracellular solute-binding protein, family 1 [K05772]
- Shewmr4_3875: binding-protein-dependent transport systems inner membrane component [K05773]
- Shewmr4_3876: ABC transporter related [K06857; EC 7.3.2.6]
- Shewmr4_0277: molybdenum ABC transporter, periplasmic molybdate-binding protein [K02020]
- Shewmr4_3195: molybdenum ABC transporter, periplasmic molybdate-binding protein [K02020]
- Shewmr4_0667: molybdenum ABC transporter, periplasmic molybdate-binding protein [K02020]
- Shewmr4_3196: molybdate ABC transporter, inner membrane subunit [K02018]
- Shewmr4_0278: molybdate ABC transporter, inner membrane subunit [K02018]
- Shewmr4_3197: molybdate ABC transporter, ATPase subunit [K02017; EC 7.3.2.5]
- Shewmr4_0279: ABC transporter related [K02017; EC 7.3.2.5]
- Shewmr4_3377: ABC transporter related [K05776]
- Shewmr4_3347: extracellular solute-binding protein, family 1 [K02012]
- Shewmr4_3346: binding-protein-dependent transport systems inner membrane component [K02011]
- Shewmr4_3345: ABC transporter related [K02010; EC 7.2.2.7]
- Shewmr4_2918: extracellular solute-binding protein, family 1 [K11073]
- Shewmr4_2915: binding-protein-dependent transport systems inner membrane component [K11074]
- Shewmr4_2916: binding-protein-dependent transport systems inner membrane component [K11075]
- Shewmr4_2917: spermidine/putrescine ABC transporter ATPase subunit [K11076; EC 7.6.2.16]
- Shewmr4_0682: toluene tolerance family protein [K07323]
- Shewmr4_0681: Mammalian cell entry related domain protein [K02067]
- Shewmr4_0680: protein of unknown function DUF140 [K02066]
- Shewmr4_0683: SpoIIAA family protein [K07122]
- Shewmr4_0679: ABC transporter related [K02065]
- Shewmr4_1986: periplasmic binding protein/LacI transcriptional regulator [K23508]
- Shewmr4_1989: inner-membrane translocator [K23509]
- Shewmr4_1988: inner-membrane translocator [K23509]
- Shewmr4_1987: ABC transporter related [K10820; EC 7.5.2.9]
- Shewmr4_2707: phosphate binding protein [K02040]
- Shewmr4_2560: binding-protein-dependent transport systems inner membrane component [K02037]
- Shewmr4_2559: phosphate ABC transporter, inner membrane subunit PstA [K02038]
- Shewmr4_2558: phosphate ABC transporter, ATPase subunit [K02036; EC 7.3.2.1]
- Shewmr4_3053: extracellular solute-binding protein, family 3 [K23059]
- Shewmr4_3054: polar amino acid ABC transporter, inner membrane subunit [K17077]
- Shewmr4_3055: ABC transporter related [K23060; EC 7.4.2.1]
- Shewmr4_2484: extracellular solute-binding protein, family 5 [K19226]
- Shewmr4_2485: binding-protein-dependent transport systems inner membrane component [K19227]
- Shewmr4_2486: binding-protein-dependent transport systems inner membrane component [K19228]
- Shewmr4_2487: oligopeptide/dipeptide ABC transporter, ATPase subunit [K19229]
- Shewmr4_2488: ABC transporter related [K19230]
- Shewmr4_0848: periplasmic binding protein [K06858]
- Shewmr4_3865: cobalt transport protein [K16785]
- Shewmr4_0072: transport protein, putative [K09696]
- Shewmr4_0073: ABC transporter related [K09697; EC 7.2.2.4]
- Shewmr4_1732: lipoprotein releasing system, transmembrane protein, LolC/E family [K09808]
- Shewmr4_1734: lipoprotein releasing system, transmembrane protein, LolC/E family [K09808]
- Shewmr4_1733: lipoprotein releasing system, ATP-binding protein [K09810; EC 7.6.2.-]
- Shewmr4_0228: Heme exporter protein D (CcmD) [K02196]
- Shewmr4_0229: heme exporter protein CcmC [K02195]
- Shewmr4_0230: heme exporter protein CcmB [K02194]
- Shewmr4_0231: heme exporter protein CcmA [K02193; EC 7.6.2.5]
- Shewmr4_2826: permease YjgP/YjgQ family protein [K07091]
- Shewmr4_2825: permease YjgP/YjgQ family protein [K11720]
- Shewmr4_0674: ABC transporter related [K06861; EC 7.5.2.5]
- Shewmr4_0497: copper ABC transporter, permease protein [K19341]
- Shewmr4_0496: ABC transporter related [K19340]
- Shewmr4_3772: cell division protein FtsX [K09811]
- Shewmr4_3773: cell division ATP-binding protein FtsE [K09812]
- Shewmr4_2422: lipid A ABC exporter, fused ATPase and inner membrane subunits MsbA [K11085; EC 7.5.2.6]
- Shewmr4_3356: ABC transporter related [K24821]
- Shewmr4_1366: ABC transporter related [K18893]
- Shewmr4_0383: ABC transporter related [K12541]
- Shewmr4_3126: ABC transporter related [K16012]
- Shewmr4_3127: ABC transporter related [K16013]

The pathway described above: ABC transporters - Shewanella sp. MR-4
KEGG pathway she02010
Class: Environmental Information Processing > Membrane transport
